One subsystem of Path2Models BMID000000140796, a genome-scale metabolic model of Synechococcus sp. (strain JA-3-3Ab): 3 reactions and 1 gene.
The model assigns no subsystems; reactions are grouped by the KEGG pathway of their KEGG reaction, so a group may be only a fragment of its pathway. Arrows are two-way because the pipeline did not curate directions.

1. Androsterone:NADP+ oxidoreductase, EC 1.1.1.209, 1.1.1.213, 1.1.1.50
   H(+) + 5alpha-androstane-3,17-dione + NADPH <=> NADP(+) + androsterone  (intracellular)

2. Testosterone:NADP+ 17-oxidoreductase, EC 1.1.1.239, 1.1.1.51, 1.1.1.62, 1.1.1.63, 1.1.1.64
   H(+) + androstenedione + NADPH <=> testosterone + NADP(+)  (intracellular)
   Genes: MetaCyc_GHFX_1133_MONOMER

3. Pregnenolone:NAD+ 3-oxidoreductase, EC 1.1.1.145, 1.1.1.51, 5.3.3.1
   H(+) + NADH(2-) + progesterone <=> pregnenolone + NAD(+)  (intracellular)
   Genes: MetaCyc_GHFX_1133_MONOMER

Subsystem: Steroid hormone biosynthesis